Naphthalene degradation - Streptococcus dysgalactiae subsp. equisimilis AC-2713
KEGG pathway sdc00626
Organism: Streptococcus dysgalactiae subsp. equisimilis AC-2713 (Prokaryotes > Bacteria > Bacilli > Streptococcus)
Derived from the reference map by orthology, which does not show that the pathway is active here.
Class: Metabolism > Xenobiotics biodegradation and metabolism

[Reactions]
* 1-Hydroxymethylnaphthalene => 1-Naphthaldehyde. 1-Hydroxymethylnaphthalene + NAD+ <=> 1-Naphthaldehyde + NADH + H+ (R06917, EC 1.1.1.1). Catalysed by acetaldehyde dehydrogenase / alcohol dehydrogenase: adhE (SDSE_0066); alcohol dehydrogenase, propanol-preferring: adhP (SDSE_0067).
* (2-Naphthyl)methanol => 2-Naphthaldehyde. (2-Naphthyl)methanol + NAD+ <=> 2-Naphthaldehyde + NADH + H+ (R06927, EC 1.1.1.1). Catalysed by acetaldehyde dehydrogenase / alcohol dehydrogenase: adhE; alcohol dehydrogenase, propanol-preferring: adhP.
